One subsystem of KBase model GCF_000024225.1, a genome-scale metabolic model of Lancefieldella parvula DSM 20469: 25 reactions and 30 genes.
The model file names no subsystems; reactions are grouped by the subsystem or pathway that their identifiers have in BiGG, VMH, KEGG or MetaCyc, so a group may be only a fragment of its pathway.

reaction | equation | compartment | EC | gene rule | PMID
D-galactose transport via ABC system | H2O [cytosol] + ATP [cytosol] + Galactose [extracellular space] → ADP [cytosol] + Phosphate [cytosol] + H+ [cytosol] + Galactose [cytosol] | several | - | APAR_RS04220 and APAR_RS04215 | -
D-glucosamine transport via PEP:Pyr PTS | Phosphoenolpyruvate [cytosol] + GLUM [extracellular space] ⇌ Pyruvate [cytosol] + D-Glucosamine phosphate [cytosol] | several | - | ptsP [APAR_RS03085] | -
D-fructose transport via PEP:Pyr PTS | Phosphoenolpyruvate [cytosol] + D-Fructose [extracellular space] ⇌ Pyruvate [cytosol] + D-fructose-1-phosphate [cytosol] | several | - | ptsP [APAR_RS03085] and APAR_RS04495 and APAR_RS01660 | -
mannitol transport via PEP:Pyr PTS | Phosphoenolpyruvate [cytosol] + D-Mannitol [extracellular space] ⇌ Pyruvate [cytosol] + D-mannitol-1-phosphate [cytosol] | several | - | ptsP [APAR_RS03085] | -
maltose transport via PEP:Pyr PTS | Phosphoenolpyruvate [cytosol] + Maltose [extracellular space] ⇌ Pyruvate [cytosol] + maltose-6-phosphate [cytosol] | several | - | ptsP [APAR_RS03085] | -
sucrose transport via PEP:Pyr PTS | Phosphoenolpyruvate [cytosol] + Sucrose [extracellular space] ⇌ Pyruvate [cytosol] + 6-Phosphosucrose [cytosol] | several | - | APAR_RS06150 and ptsP [APAR_RS03085] and APAR_RS05520 | -
Galactitol transport via PEP:Pyr PTS | Phosphoenolpyruvate [cytosol] + Dulcose [extracellular space] ⇌ Pyruvate [cytosol] + Galactitol 1-phosphate [cytosol] | several | - | APAR_RS00805 and APAR_RS00800 and ptsP [APAR_RS03085] | -
N-Acetyl-D-glucosamine transport via PEP:Pyr PTS | Phosphoenolpyruvate [cytosol] + N-Acetyl-D-glucosamine [extracellular space] ⇌ Pyruvate [cytosol] + N-Acetyl-D-glucosamine 6-phosphate [cytosol] | several | - | ptsP [APAR_RS03085] | -
arbutin transport via PEP:Pyr PTS | Phosphoenolpyruvate [cytosol] + Ursin [extracellular space] ⇌ Pyruvate [cytosol] + Arbutin-6P [cytosol] | several | - | ptsP [APAR_RS03085] | -
D-sorbitol transport via PEP:Pyr PTS | Phosphoenolpyruvate [cytosol] + Sorbitol [extracellular space] ⇌ Pyruvate [cytosol] + Sorbitol 6-phosphate [cytosol] | several | - | ptsP [APAR_RS03085] | -
D-mannose transport via PEP:Pyr PTS | Phosphoenolpyruvate [cytosol] + D-Mannose [extracellular space] ⇌ Pyruvate [cytosol] + D-mannose-6-phosphate [cytosol] | several | - | APAR_RS02395 or (APAR_RS02385 and APAR_RS02390 and APAR_RS00080 and ptsP [APAR_RS03085] and APAR_RS00085) | -
D-glucose transport via PEP:Pyr PTS | D-Glucose [extracellular space] + Phosphoenolpyruvate [cytosol] ⇌ Pyruvate [cytosol] + D-glucose-6-phosphate [cytosol] | several | - | APAR_RS04635 or (ptsP [APAR_RS03085] and APAR_RS04635) | -
trehalose transport via PEP:Pyr PTS | Phosphoenolpyruvate [cytosol] + TRHL [extracellular space] ⇌ Pyruvate [cytosol] + Trehalose 6-phosphate [cytosol] | several | - | ptsP [APAR_RS03085] and treP [APAR_RS06840] | -
nonpolar-amino-acid-transporting ATPase | H2O [cytosol] + ATP [cytosol] + L-Leucine [extracellular space] → ADP [cytosol] + Phosphate [cytosol] + H+ [cytosol] + L-Leucine [cytosol] | several | 3.6.3.22 | APAR_RS02770 or APAR_RS02760 or APAR_RS02765 or APAR_RS02755 | -
ATP phosphohydrolase (taurine-importing) | H2O [cytosol] + ATP [cytosol] + Taurine [extracellular space] → ADP [cytosol] + Phosphate [cytosol] + H+ [cytosol] + Taurine [cytosol] | several | 3.6.3.36, 3.A.1.17.- | APAR_RS04890 | -
2-dehydro-3-deoxy-D-gluconate transport via proton symport, reversible | H+ [extracellular space] + 2-keto-3-deoxygluconate [extracellular space] ⇌ H+ [cytosol] + 2-keto-3-deoxygluconate [cytosol] | several | - | APAR_RS02310 and APAR_RS01475 | -
spermidine transport via ABC system | H2O [cytosol] + ATP [cytosol] + Spermidine [extracellular space] → ADP [cytosol] + Phosphate [cytosol] + H+ [cytosol] + Spermidine [cytosol] | several | 3.6.3.31 | APAR_RS00070 | -
putrescine transport via ABC system | H2O [cytosol] + ATP [cytosol] + Putrescine [extracellular space] → ADP [cytosol] + Phosphate [cytosol] + H+ [cytosol] + Putrescine [cytosol] | several | 3.6.3.31 | APAR_RS00070 | -
L-arabinose transport via ABC system | H2O [cytosol] + ATP [cytosol] + L-Arabinose [extracellular space] → ADP [cytosol] + Phosphate [cytosol] + H+ [cytosol] + L-Arabinose [cytosol] | several | - | (APAR_RS03110 and APAR_RS03115 and APAR_RS03105) or APAR_RS03120 | -
Maltose-ABC transport | H2O [cytosol] + ATP [cytosol] + Maltose [extracellular space] → ADP [cytosol] + Phosphate [cytosol] + H+ [cytosol] + Maltose [cytosol] | several | 3.6.3.18, 3.6.3.19, 3.A.1.1.- | (APAR_RS03110 and APAR_RS03115 and APAR_RS03105) or APAR_RS03120 | -
manganese transport in via proton symport | Mn2+ [extracellular space] + H+ [extracellular space] → Mn2+ [cytosol] + H+ [cytosol] | several | 2.A.55.-.- | APAR_RS00370 | -
nonpolar-amino-acid-transporting ATPase | H2O [cytosol] + ATP [cytosol] + L-Isoleucine [extracellular space] → ADP [cytosol] + Phosphate [cytosol] + H+ [cytosol] + L-Isoleucine [cytosol] | several | 3.6.3.22 | APAR_RS02770 or APAR_RS02760 or APAR_RS02765 or APAR_RS02755 | -
ATP phosphohydrolase (polar-amino-acid-importing) | H2O [cytosol] + ATP [cytosol] + L-Glutamine [extracellular space] → ADP [cytosol] + Phosphate [cytosol] + L-Glutamine [cytosol] + H+ [cytosol] | several | 3.6.3.21, 7.4.2.1 | APAR_RS02295 | -
nonpolar-amino-acid-transporting ATPase | H2O [cytosol] + ATP [cytosol] + L-Valine [extracellular space] → ADP [cytosol] + Phosphate [cytosol] + H+ [cytosol] + L-Valine [cytosol] | several | 3.6.3.22 | APAR_RS02770 or APAR_RS02760 or APAR_RS02765 or APAR_RS02755 | -
D-Glucose-ABC transport | H2O [cytosol] + ATP [cytosol] + D-Glucose [extracellular space] → ADP [cytosol] + Phosphate [cytosol] + D-Glucose [cytosol] + H+ [cytosol] | several | 7.5.2.- | (APAR_RS03110 and APAR_RS03115 and APAR_RS03105) or APAR_RS03120 | -

Subsystem: Transport, Inner Membrane